# Cysteine and methionine metabolism - Aminobacter sp. Y103A
KEGG pathway amis00270
Organism: Aminobacter sp. Y103A (Prokaryotes > Bacteria > Alphaproteobacteria > Aminobacter)
The steps and any description are KEGG's general ones. This genome's genes are matched to them by orthology.
Class: Metabolism > Amino acid metabolism

Cysteine and methionine are sulfur-containing amino acids. Cysteine is synthesized from serine through different pathways in different organism groups. In bacteria and plants, cysteine is converted from serine (via acetylserine) by transfer of hydrogen sulfide. In animals, methionine-derived homocysteine is used as sulfur source and its condensation product with serine (cystathionine) is converted to cysteine. Cysteine is metabolized to pyruvate in multiple routes. Methionine is an essential amino acid, which animals cannot synthesize. In bacteria and plants, methionine is synthesized from aspartate. S-Adenosylmethionine (SAM), synthesized from methionine and ATP, is a methyl group donor in many important transfer reactions including DNA methylation for regulation of gene expression. SAM may also be used to regenerate methionine in the methionine salvage pathway.

Cysteine biosynthesis, serine => cysteine (module M00021, complete in this genome)
(1) L-Serine <=> O-Acetyl-L-serine. L-Serine + Acetyl-CoA <=> O-Acetyl-L-serine + CoA (R00586, EC 2.3.1.30). Catalysed by serine O-acetyltransferase: Amn_31530.
(2) O-Acetyl-L-serine + Hydrogen sulfide => L-Cysteine. O-Acetyl-L-serine + Hydrogen sulfide <=> L-Cysteine + Acetate (R00897, EC 2.5.1.47). Catalysed by cysteine synthase: Amn_06590, Amn_29730, Amn_pb02190.

Cysteine biosynthesis, homocysteine + serine => cysteine (module M00338, complete in this genome)
(1) L-Serine + L-Homocysteine => L-Cystathionine. L-Serine + L-Homocysteine <=> L-Cystathionine + H2O (R01290, EC 4.2.1.22). Catalysed by cystathionine beta-synthase: Amn_02410.
(2) L-Cystathionine <=> L-Cysteine. L-Cystathionine + H2O <=> L-Cysteine + Ammonia + 2-Oxobutanoate (R01001, EC 4.4.1.1). Catalysed by cystathionine gamma-lyase: Amn_02400, Amn_36380.

Methionine biosynthesis, aspartate => homoserine => methionine (module M00017, partly present)
(1) L-Aspartate => 4-Phospho-L-aspartate. ATP + L-Aspartate <=> ADP + 4-Phospho-L-aspartate (R00480, EC 2.7.2.4). Catalysed by aspartate kinase: Amn_45530, Amn_pa02010.
(2) 4-Phospho-L-aspartate => L-Aspartate 4-semialdehyde. L-Aspartate 4-semialdehyde + Orthophosphate + NADP+ <=> 4-Phospho-L-aspartate + NADPH + H+ (R02291, EC 1.2.1.11). Catalysed by aspartate-semialdehyde dehydrogenase: Amn_53820.
(3) L-Aspartate 4-semialdehyde <=> L-Homoserine. L-Homoserine + NAD+ <=> L-Aspartate 4-semialdehyde + NADH + H+ (R01773, EC 1.1.1.3). Catalysed by homoserine dehydrogenase: Amn_30270. Alternatively: L-Homoserine + NADP+ <=> L-Aspartate 4-semialdehyde + NADPH + H+ (R01775, EC 1.1.1.3). Catalysed by homoserine dehydrogenase: Amn_30270.
(4) L-Homoserine <=> O-Succinyl-L-homoserine. Succinyl-CoA + L-Homoserine <=> CoA + O-Succinyl-L-homoserine (R01777, EC 2.3.1.46). Catalysed by homoserine O-acetyltransferase/O-succinyltransferase: Amn_30380, Amn_pa00780; homoserine O-succinyltransferase/O-acetyltransferase: Amn_46260.
(5) O-Succinyl-L-homoserine => L-Cystathionine. Reaction R03260. No gene is listed for this step.
(6) From the product of step 3: L-Homoserine => O-Phospho-L-homoserine. Reaction R01771. No gene is listed for this step.
(7) O-Phospho-L-homoserine => L-Cystathionine. Reaction R13363. No gene is listed for this step.
(8) L-Cystathionine => L-Homocysteine. L-Cystathionine + H2O <=> L-Homocysteine + Ammonia + Pyruvate (R01286, EC 4.4.1.13). Catalysed by cysteine-S-conjugate beta-lyase: Amn_21940; cysteine-S-conjugate beta-lyase: Amn_19870.
(9) L-Homocysteine => L-Methionine. 5-Methyltetrahydrofolate + L-Homocysteine <=> Tetrahydrofolate + L-Methionine (R00946, EC 2.1.1.13). Catalysed by 5-methyltetrahydrofolate--homocysteine methyltransferase: Amn_05570, Amn_33990, Amn_34210. Alternatively: 5-Methyltetrahydropteroyltri-L-glutamate + L-Homocysteine <=> Tetrahydropteroyltri-L-glutamate + L-Methionine (R04405, EC 2.1.1.14). Catalysed by 5-methyltetrahydropteroyltriglutamate--homocysteine methyltransferase: Amn_11740.

Methionine degradation (module M00035, partly present)
(1) L-Methionine => S-Adenosyl-L-methionine. Orthophosphate + Diphosphate + S-Adenosyl-L-methionine <=> ATP + L-Methionine + H2O (R00177, EC 2.5.1.6). Catalysed by S-adenosylmethionine synthetase: Amn_06950, Amn_11670.
(2) S-Adenosyl-L-methionine => S-Adenosyl-L-homocysteine. Reaction R04858. No gene is listed for this step.
(3) S-Adenosyl-L-homocysteine => L-Homocysteine. S-Adenosyl-L-homocysteine + H2O <=> Adenosine + L-Homocysteine (R00192, EC 3.13.2.1). Catalysed by adenosylhomocysteinase: Amn_00370, Amn_45140.
(4) L-Serine + L-Homocysteine => L-Cystathionine. Reaction R01290 (Amn_02410), as in step 1 of module M00338.

Further reactions
- 5'-Methylthioadenosine => 5-Methylthio-D-ribose. 5'-Methylthioadenosine + H2O <=> Adenine + 5-Methylthio-D-ribose (R01401, EC 3.2.2.9). Catalysed by adenosylhomocysteine nucleosidase: Amn_14740.
- 5'-Methylthioadenosine => S-Methyl-5-thio-D-ribose 1-phosphate. 5'-Methylthioadenosine + Orthophosphate <=> Adenine + S-Methyl-5-thio-D-ribose 1-phosphate (R01402, EC 2.4.2.28). Catalysed by purine-nucleoside/S-methyl-5'-thioadenosine phosphorylase / adenosine deaminase: Amn_40150.
- S-Methyl-5-thio-D-ribose 1-phosphate <=> S-Methyl-5-thio-D-ribulose 1-phosphate (R04420, EC 5.3.1.23). Catalysed by methylthioribose-1-phosphate isomerase: Amn_51200.
- S-Adenosyl-L-homocysteine => S-Ribosyl-L-homocysteine. S-Adenosyl-L-homocysteine + H2O <=> S-Ribosyl-L-homocysteine + Adenine (R00194, EC 3.2.2.9). Catalysed by adenosylhomocysteine nucleosidase: Amn_14740.
- Methanethiol => L-Methionine. O-Acetyl-L-homoserine + Methanethiol <=> L-Methionine + Acetate (R00651, EC 2.5.1.49). Catalysed by O-acetylhomoserine (thiol)-lyase: Amn_24540.
- 5'-Methylthioadenosine => 5'-S-Methyl-5'-thioinosine. 5'-Methylthioadenosine + H2O <=> 5'-S-Methyl-5'-thioinosine + Ammonia (R09660, EC 3.5.4.31). Catalysed by 5-methylthioadenosine/S-adenosylhomocysteine deaminase: Amn_18430, Amn_51210, Amn_pa01250.
- S-Adenosyl-L-methionine => N-Acyl-L-homoserine lactone + 5'-Methylthioadenosine. Acyl-[acyl-carrier protein] + S-Adenosyl-L-methionine <=> Acyl-carrier protein + 5'-Methylthioadenosine + N-Acyl-L-homoserine lactone (R08940, EC 2.3.1.184). Catalysed by acyl homoserine lactone synthase: Amn_11570, Amn_13220, Amn_pd00730.
- S-Inosyl-L-homocysteine => S-Adenosyl-L-homocysteine. S-Adenosyl-L-homocysteine + H2O <=> S-Inosyl-L-homocysteine + Ammonia (R00193, EC 3.5.4.28). Catalysed by 5-methylthioadenosine/S-adenosylhomocysteine deaminase: Amn_18430, Amn_51210, Amn_pa01250.
- L-Homoserine => O-Acetyl-L-homoserine. Acetyl-CoA + L-Homoserine <=> CoA + O-Acetyl-L-homoserine (R01776, EC 2.3.1.31). Catalysed by homoserine O-acetyltransferase/O-succinyltransferase: Amn_30380, Amn_pa00780; homoserine O-succinyltransferase/O-acetyltransferase: Amn_46260.
- O-Acetyl-L-homoserine => L-Homocysteine. O-Acetyl-L-homoserine + Hydrogen sulfide <=> L-Homocysteine + Acetate (R01287, EC 2.5.1.49). Catalysed by O-acetylhomoserine (thiol)-lyase: Amn_24540.
- O-Acetyl-L-homoserine => L-Homocysteine. O-Acetyl-L-homoserine + Thiosulfate + Thioredoxin + H+ <=> L-Homocysteine + Sulfite + Thioredoxin disulfide + Acetate (R02026). Catalysed by O-acetylhomoserine (thiol)-lyase: Amn_24540.
- 2-Oxobutanoate <=> (S)-2-Aminobutanoate. (S)-2-Aminobutanoate + 2-Oxoglutarate <=> 2-Oxobutanoate + L-Glutamate (R10991, EC 2.6.1.42). Catalysed by branched-chain amino acid aminotransferase: Amn_17310, Amn_40010.
- (S)-2-Aminobutanoate => gamma-L-Glutamyl-L-2-aminobutyrate. ATP + L-Glutamate + (S)-2-Aminobutanoate <=> ADP + Orthophosphate + gamma-L-Glutamyl-L-2-aminobutyrate (R10993, EC 6.3.2.2). Catalysed by glutamate---cysteine ligase: Amn_14430.
- gamma-L-Glutamyl-L-2-aminobutyrate => Ophthalmate. ATP + gamma-L-Glutamyl-L-2-aminobutyrate + Glycine <=> ADP + Orthophosphate + Ophthalmate (R10994, EC 6.3.2.3). Catalysed by glutathione synthase: Amn_00800.
- O-Succinyl-L-homoserine => L-Homocysteine. O-Succinyl-L-homoserine + Hydrogen sulfide <=> L-Homocysteine + Succinate (R01288, EC 2.5.1.-). Catalysed by O-succinylhomoserine sulfhydrylase: Amn_09280.
- L-Cysteine <=> Pyruvate. L-Cysteine + H2O <=> Hydrogen sulfide + Pyruvate + Ammonia (R00782, EC 4.4.1.1, 4.4.1.13). Catalysed by cystathionine gamma-lyase: Amn_02400, Amn_36380; cysteine-S-conjugate beta-lyase: Amn_21940; cysteine-S-conjugate beta-lyase: Amn_19870.
- 3-Sulfino-L-alanine => 3-Sulfinylpyruvate. 3-Sulfino-L-alanine + 2-Oxoglutarate <=> 3-Sulfinylpyruvate + L-Glutamate (R02619, EC 2.6.1.1). Catalysed by aspartate aminotransferase: Amn_01590, Amn_10690, Amn_39000, Amn_42800; aspartate aminotransferase: Amn_pa01570.
- Mercaptopyruvate => Pyruvate. Mercaptopyruvate + Thioredoxin <=> Hydrogen sulfide + Pyruvate + Thioredoxin disulfide (R03105, EC 2.8.1.2). Catalysed by thiosulfate/3-mercaptopyruvate sulfurtransferase: Amn_29710, Amn_41720.
- L-Cysteine <=> Mercaptopyruvate. L-Cysteine + 2-Oxoglutarate <=> Mercaptopyruvate + Glutamate (R00896, EC 2.6.1.1). Catalysed by aspartate aminotransferase: Amn_01590, Amn_10690, Amn_39000, Amn_42800; aspartate aminotransferase: Amn_pa01570.
- L-Cysteate <=> 3-Sulfopyruvate. L-Cysteate + 2-Oxoglutarate <=> 3-Sulfopyruvate + L-Glutamate (R02433, EC 2.6.1.1). Catalysed by aspartate aminotransferase: Amn_01590, Amn_10690, Amn_39000, Amn_42800; aspartate aminotransferase: Amn_pa01570.
- L-Cysteine <=> D-Cysteine (R00903, EC 5.1.1.10). Catalysed by amino-acid racemase: Amn_27020, Amn_39850.
- L-Cystine => Thiocysteine. L-Cystine + H2O <=> Pyruvate + Ammonia + Thiocysteine (R02408, EC 4.4.1.1, 4.4.1.13). Catalysed by cystathionine gamma-lyase: Amn_02400, Amn_36380; cysteine-S-conjugate beta-lyase: Amn_21940; cysteine-S-conjugate beta-lyase: Amn_19870.
- L-Serine => Dehydroalanine. L-Serine <=> Dehydroalanine + H2O (R00590, EC 4.3.1.17). Catalysed by L-serine dehydratase: Amn_26090, Amn_38190; L-serine/L-threonine ammonia-lyase: Amn_39090.
- O-Phospho-L-serine <=> 3-Phosphonooxypyruvate. O-Phospho-L-serine + 2-Oxoglutarate <=> 3-Phosphonooxypyruvate + L-Glutamate (R04173, EC 2.6.1.52). Catalysed by phosphoserine aminotransferase: Amn_49640.
- 3-Phosphonooxypyruvate <=> 3-Phospho-D-glycerate. 3-Phospho-D-glycerate + NAD+ <=> 3-Phosphonooxypyruvate + NADH + H+ (R01513, EC 1.1.1.95). Catalysed by D-3-phosphoglycerate dehydrogenase / 2-oxoglutarate reductase: Amn_49650.
- O-Phospho-L-serine => L-Cysteine. O-Phospho-L-serine + Hydrogen sulfide <=> L-Cysteine + Orthophosphate (R07274, EC 2.5.1.47). Catalysed by cysteine synthase: Amn_06590, Amn_29730, Amn_pb02190.
- 1-Aminocyclopropane-1-carboxylate => 2-Oxobutanoate. 1-Aminocyclopropane-1-carboxylate + H2O <=> 2-Oxobutanoate + Ammonia (R00997, EC 3.5.99.7). Catalysed by 1-aminocyclopropane-1-carboxylate deaminase: Amn_11210.
- (2R)-3-Sulfolactate <=> 3-Sulfopyruvate. (2R)-3-Sulfolactate + NAD+ <=> 3-Sulfopyruvate + NADH + H+ (R07136, EC 1.1.1.37). Catalysed by malate dehydrogenase: Amn_52600.
- (2R)-3-Sulfolactate <=> 3-Sulfopyruvate. (2R)-3-Sulfolactate + NADP+ <=> 3-Sulfopyruvate + NADPH + H+ (R07137, EC 1.1.1.338). Catalysed by (2R)-3-sulfolactate dehydrogenase (NADP+): Amn_pa00430.

Compounds on the reference map, across all species
S-Adenosyl-L-methionine; S-Adenosyl-L-homocysteine; Pyruvate; L-Alanine; L-Aspartate; Glutathione; Sulfate; L-Serine; L-Methionine; Sulfite; L-Cysteine; 2-Oxobutanoate; L-Homocysteine; 5'-Methylthioadenosine; 3-Phospho-D-glycerate; L-Homoserine; Hydrogen sulfide; Methanethiol; L-Aspartate 4-semialdehyde; L-Cystine; L-Cysteate; 3-Sulfino-L-alanine; D-Cysteine; Mercaptopyruvate; O-Acetyl-L-serine; O-Phospho-L-serine; O-Acetyl-L-homoserine; O-Succinyl-L-homoserine; S-Adenosylmethioninamine; 4-Methylthio-2-oxobutanoic acid; 1-Aminocyclopropane-1-carboxylate; L-Homocystine; Thiocysteine; Dehydroalanine; L-Cystathionine; (S)-2-Aminobutanoate; L-Methionine S-oxide; 4-Phospho-L-aspartate; 5-Methylthio-D-ribose; N-Formylmethionine; 3-Phosphonooxypyruvate; S-Inosyl-L-homocysteine; S-Ribosyl-L-homocysteine; S-Methyl-5-thio-D-ribose 1-phosphate; S-Methyl-5-thio-D-ribulose 1-phosphate; Nicotianamine; Aminoacyl-L-methionine; S-Glutathionyl-L-cysteine; 3-Sulfinylpyruvate; 3-Sulfopyruvate; 3-Mercaptolactate; S-Sulfo-L-cysteine; Ethylene; 3-(Methylthio)propanoate; Sulfur dioxide; 1-Deoxy-D-xylulose 5-phosphate; HSO3-; (S)-3-Sulfolactate; (2R)-3-Sulfolactate; 1,2-Dihydroxy-5-(methylthio)pent-1-en-3-one; 2,3-Diketo-5-methylthiopentyl-1-phosphate; 2-Hydroxy-3-keto-5-methylthiopentenyl-1-phosphate; N-Acyl-L-homoserine lactone; 5'-S-Methyl-5'-thioinosine; gamma-L-Glutamyl-L-2-aminobutyrate; Ophthalmate; S-Methyl-1-thio-D-xylulose 5-phosphate

Modules complete in this genome
- Cysteine biosynthesis, serine => cysteine (M00021)
- Cysteine biosynthesis, homocysteine + serine => cysteine (M00338)

Related pathways
- Glycolysis / Gluconeogenesis; Alanine, aspartate and glutamate metabolism; Glycine, serine and threonine metabolism; Valine, leucine and isoleucine biosynthesis; Taurine and hypotaurine metabolism; Glutathione metabolism; Pyruvate metabolism; Propanoate metabolism; Pantothenate and CoA biosynthesis; Terpenoid backbone biosynthesis; Sulfur metabolism
